1423749.3 (emmamglass/ProbioticsAndWomensHealth): Fatty Acid Degradation
Organism: Limosilactobacillus gastricus DSM 16045
3 reactions and 10 genes.
The model file names no subsystems; reactions are grouped by the subsystem or pathway that their identifiers have in BiGG, VMH, KEGG or MetaCyc, so a group may be only a fragment of its pathway.
Identifiers like dex:HWD60_13890 are KEGG genes, often of other species, which seem to stand in for this genome's matching genes.

1. Probable Enoyl-Coa Hydratase/Isomerase (rxn34630_c), EC 4.2.1.-, 4.2.1.17, 4.2.1.55
   Crotonyl-CoA + H2O <-> (S)-3-Hydroxybutyryl-CoA  (cytosol)
   Genes: dex:HWD60_13890

2. primary_alcohol:NAD+ oxidoreductase (rxn05871_c), EC 1.1.1.1, 1.1.1.71
   1-Alcohol + NAD <-> NADH + H+ + RCHO  (cytosol)
   Genes: hao:PCC7418_2959 or brl:BZG35_12830 or lff:LBFF_0296 or lrr:N134_08195 or lff:LBFF_1744 or sga:GALLO_1932 or spei:EHW89_08225

3. Acetyl-Coa C-Acyltransferase, Putative / 3-Ketoacyl-Coa Thiolase, Putative (rxn31210_c), EC 2.3.1.9
   2 Acetyl-CoA <-> CoA + Acetoacetyl-CoA  (cytosol)
   Genes: lor:AYI71_14010 or bpro:PMF13cell1_01501